Fatty acid elongation (even-chain) in Homo sapiens
Subsystem of ecModel_batch (SysBioChalmers/EnzymeConstrained_humanModels), a genome-scale metabolic model of Homo sapiens. It holds 60 reactions and 10 genes.

reaction | equation | compartment | EC | gene rule | PMID
arm_HMR_2190: (arm) | H+ + malonyl-CoA + palmitoyl-CoA → pmet_HMR_2190 | cytosol | - | ELOVL5 or ELOVL1 or ELOVL6 | -
HMR_2190No1: (No1) | 0.00010288 prot_Q9NYP7 [extracellular] + pmet_HMR_2190 [cytosol] → 3-oxooctadecanoyl-CoA [cytosol] + CO2 [cytosol] + CoA [cytosol] | several | - | ELOVL5 | -
HMR_2191No1: (No1) | 3-oxooctadecanoyl-CoA [cytosol] + H+ [cytosol] + NADPH [cytosol] + 4.7893e-05 prot_Q53GQ0 [extracellular] → 3-hydroxyoctadecanoyl-CoA [cytosol] + NADP+ [cytosol] | several | - | HSD17B12 | -
arm_HMR_2193: (arm) | 3-hydroxyoctadecanoyl-CoA → pmet_HMR_2193 | cytosol | - | HACD3 or HIGD2A or HACD1 or HACD4 or HACD2 | -
HMR_2193No1: (No1) | 6.6138e-11 prot_Q9P035 [extracellular] + pmet_HMR_2193 [cytosol] → (2E)-octadecenoyl-CoA [cytosol] + H2O [cytosol] | several | - | HACD3 | -
HMR_2194No1: (No1) | (2E)-octadecenoyl-CoA [cytosol] + H+ [cytosol] + NADPH [cytosol] + 0.0016244 prot_Q9NZ01 [extracellular] → NADP+ [cytosol] + stearoyl-CoA [cytosol] | several | - | TECR | -
arm_HMR_2201: (arm) | H+ + malonyl-CoA + stearoyl-CoA → pmet_HMR_2201 | cytosol | - | ELOVL5 or ELOVL1 or ELOVL6 | -
HMR_2201No1: (No1) | 0.00010288 prot_Q9NYP7 [extracellular] + pmet_HMR_2201 [cytosol] → 3-oxoeicosanoyl-CoA [cytosol] + CO2 [cytosol] + CoA [cytosol] | several | - | ELOVL5 | -
HMR_2202No1: (No1) | 3-oxoeicosanoyl-CoA [cytosol] + H+ [cytosol] + NADPH [cytosol] + 4.7893e-05 prot_Q53GQ0 [extracellular] → 3-hydroxyeicosanoyl-CoA [cytosol] + NADP+ [cytosol] | several | - | HSD17B12 | -
arm_HMR_2203: (arm) | 3-hydroxyeicosanoyl-CoA → pmet_HMR_2203 | cytosol | - | HACD3 or HIGD2A or HACD1 or HACD4 or HACD2 | -
HMR_2203No1: (No1) | 6.6138e-11 prot_Q9P035 [extracellular] + pmet_HMR_2203 [cytosol] → (2E)-eicosenoyl-CoA [cytosol] + H2O [cytosol] | several | - | HACD3 | -
HMR_2204No1: (No1) | (2E)-eicosenoyl-CoA [cytosol] + H+ [cytosol] + NADPH [cytosol] + 0.0016244 prot_Q9NZ01 [extracellular] → eicosanoyl-CoA [cytosol] + NADP+ [cytosol] | several | - | TECR | -
arm_HMR_2205: (arm) | eicosanoyl-CoA + H+ + malonyl-CoA → pmet_HMR_2205 | cytosol | - | ELOVL5 or ELOVL1 or ELOVL6 | -
HMR_2205No1: (No1) | 0.00010288 prot_Q9NYP7 [extracellular] + pmet_HMR_2205 [cytosol] → 3-oxodocosanoyl-CoA [cytosol] + CO2 [cytosol] + CoA [cytosol] | several | - | ELOVL5 | -
HMR_2208No1: (No1) | 3-oxodocosanoyl-CoA [cytosol] + H+ [cytosol] + NADPH [cytosol] + 4.7893e-05 prot_Q53GQ0 [extracellular] → 3-hydroxydocosanoyl-CoA [cytosol] + NADP+ [cytosol] | several | - | HSD17B12 | -
arm_HMR_2209: (arm) | 3-hydroxydocosanoyl-CoA → pmet_HMR_2209 | cytosol | - | HACD3 or HIGD2A or HACD1 or HACD4 or HACD2 | -
HMR_2209No1: (No1) | 6.6138e-11 prot_Q9P035 [extracellular] + pmet_HMR_2209 [cytosol] → (2E)-docosenoyl-CoA [cytosol] + H2O [cytosol] | several | - | HACD3 | -
HMR_2210No1: (No1) | (2E)-docosenoyl-CoA [cytosol] + H+ [cytosol] + NADPH [cytosol] + 0.0016244 prot_Q9NZ01 [extracellular] → docosanoyl-CoA [cytosol] + NADP+ [cytosol] | several | - | TECR | -
arm_HMR_2211: (arm) | docosanoyl-CoA + H+ + malonyl-CoA → pmet_HMR_2211 | cytosol | - | ELOVL5 or ELOVL1 or ELOVL6 | -
HMR_2211No1: (No1) | 0.00010288 prot_Q9NYP7 [extracellular] + pmet_HMR_2211 [cytosol] → 3-oxotetracosanoyl-CoA [cytosol] + CO2 [cytosol] + CoA [cytosol] | several | - | ELOVL5 | -
HMR_2212No1: (No1) | 3-oxotetracosanoyl-CoA [cytosol] + H+ [cytosol] + NADPH [cytosol] + 4.7893e-05 prot_Q53GQ0 [extracellular] → 3-hydroxytetracosanoyl-CoA [cytosol] + NADP+ [cytosol] | several | - | HSD17B12 | -
arm_HMR_2213: (arm) | 3-hydroxytetracosanoyl-CoA → pmet_HMR_2213 | cytosol | - | HACD3 or HIGD2A or HACD1 or HACD4 or HACD2 | -
HMR_2213No1: (No1) | 6.6138e-11 prot_Q9P035 [extracellular] + pmet_HMR_2213 [cytosol] → (2E)-tetracosenoyl-CoA [cytosol] + H2O [cytosol] | several | - | HACD3 | -
HMR_2214No1: (No1) | (2E)-tetracosenoyl-CoA [cytosol] + H+ [cytosol] + NADPH [cytosol] + 0.0016244 prot_Q9NZ01 [extracellular] → NADP+ [cytosol] + tetracosanoyl-CoA [cytosol] | several | - | TECR | -
arm_HMR_2215: (arm) | H+ + malonyl-CoA + tetracosanoyl-CoA → pmet_HMR_2215 | cytosol | - | ELOVL5 or ELOVL1 or ELOVL6 | -
HMR_2215No1: (No1) | 0.00010288 prot_Q9NYP7 [extracellular] + pmet_HMR_2215 [cytosol] → 3-oxohexacosanoyl-CoA [cytosol] + CO2 [cytosol] + CoA [cytosol] | several | - | ELOVL5 | -
HMR_2217No1: (No1) | 3-oxohexacosanoyl-CoA [cytosol] + H+ [cytosol] + NADPH [cytosol] + 4.7893e-05 prot_Q53GQ0 [extracellular] → 3-hydroxyhexacosanoyl-CoA [cytosol] + NADP+ [cytosol] | several | - | HSD17B12 | -
arm_HMR_2218: (arm) | 3-hydroxyhexacosanoyl-CoA → pmet_HMR_2218 | cytosol | - | HACD3 or HIGD2A or HACD1 or HACD4 or HACD2 | -
HMR_2218No1: (No1) | 6.6138e-11 prot_Q9P035 [extracellular] + pmet_HMR_2218 [cytosol] → (2E)-hexacosenoyl-CoA [cytosol] + H2O [cytosol] | several | - | HACD3 | -
HMR_2219No1: (No1) | (2E)-hexacosenoyl-CoA [cytosol] + H+ [cytosol] + NADPH [cytosol] + 0.0016244 prot_Q9NZ01 [extracellular] → hexacosanoyl-CoA [cytosol] + NADP+ [cytosol] | several | - | TECR | -
HMR_2218No2: (No2) | 6.6138e-11 prot_Q9BW72 [extracellular] + pmet_HMR_2218 [cytosol] → (2E)-hexacosenoyl-CoA [cytosol] + H2O [cytosol] | several | - | HIGD2A | -
HMR_2218No3: (No3) | 6.6138e-11 prot_B0YJ81 [extracellular] + pmet_HMR_2218 [cytosol] → (2E)-hexacosenoyl-CoA [cytosol] + H2O [cytosol] | several | - | HACD1 | -
HMR_2218No4: (No4) | 6.6138e-11 prot_Q5VWC8 [extracellular] + pmet_HMR_2218 [cytosol] → (2E)-hexacosenoyl-CoA [cytosol] + H2O [cytosol] | several | - | HACD4 | -
HMR_2218No5: (No5) | 6.6138e-11 prot_Q6Y1H2 [extracellular] + pmet_HMR_2218 [cytosol] → (2E)-hexacosenoyl-CoA [cytosol] + H2O [cytosol] | several | - | HACD2 | -
HMR_2215No2: (No2) | 0.00010288 prot_Q9BW60 [extracellular] + pmet_HMR_2215 [cytosol] → 3-oxohexacosanoyl-CoA [cytosol] + CO2 [cytosol] + CoA [cytosol] | several | - | ELOVL1 | -
HMR_2215No3: (No3) | 0.00010288 prot_Q9H5J4 [extracellular] + pmet_HMR_2215 [cytosol] → 3-oxohexacosanoyl-CoA [cytosol] + CO2 [cytosol] + CoA [cytosol] | several | - | ELOVL6 | -
HMR_2213No2: (No2) | 6.6138e-11 prot_Q9BW72 [extracellular] + pmet_HMR_2213 [cytosol] → (2E)-tetracosenoyl-CoA [cytosol] + H2O [cytosol] | several | - | HIGD2A | -
HMR_2213No3: (No3) | 6.6138e-11 prot_B0YJ81 [extracellular] + pmet_HMR_2213 [cytosol] → (2E)-tetracosenoyl-CoA [cytosol] + H2O [cytosol] | several | - | HACD1 | -
HMR_2213No4: (No4) | 6.6138e-11 prot_Q5VWC8 [extracellular] + pmet_HMR_2213 [cytosol] → (2E)-tetracosenoyl-CoA [cytosol] + H2O [cytosol] | several | - | HACD4 | -
HMR_2213No5: (No5) | 6.6138e-11 prot_Q6Y1H2 [extracellular] + pmet_HMR_2213 [cytosol] → (2E)-tetracosenoyl-CoA [cytosol] + H2O [cytosol] | several | - | HACD2 | -
HMR_2211No2: (No2) | 0.00010288 prot_Q9BW60 [extracellular] + pmet_HMR_2211 [cytosol] → 3-oxotetracosanoyl-CoA [cytosol] + CO2 [cytosol] + CoA [cytosol] | several | - | ELOVL1 | -
HMR_2211No3: (No3) | 0.00010288 prot_Q9H5J4 [extracellular] + pmet_HMR_2211 [cytosol] → 3-oxotetracosanoyl-CoA [cytosol] + CO2 [cytosol] + CoA [cytosol] | several | - | ELOVL6 | -
HMR_2209No2: (No2) | 6.6138e-11 prot_Q9BW72 [extracellular] + pmet_HMR_2209 [cytosol] → (2E)-docosenoyl-CoA [cytosol] + H2O [cytosol] | several | - | HIGD2A | -
HMR_2209No3: (No3) | 6.6138e-11 prot_B0YJ81 [extracellular] + pmet_HMR_2209 [cytosol] → (2E)-docosenoyl-CoA [cytosol] + H2O [cytosol] | several | - | HACD1 | -
HMR_2209No4: (No4) | 6.6138e-11 prot_Q5VWC8 [extracellular] + pmet_HMR_2209 [cytosol] → (2E)-docosenoyl-CoA [cytosol] + H2O [cytosol] | several | - | HACD4 | -
HMR_2209No5: (No5) | 6.6138e-11 prot_Q6Y1H2 [extracellular] + pmet_HMR_2209 [cytosol] → (2E)-docosenoyl-CoA [cytosol] + H2O [cytosol] | several | - | HACD2 | -
HMR_2205No2: (No2) | 0.00010288 prot_Q9BW60 [extracellular] + pmet_HMR_2205 [cytosol] → 3-oxodocosanoyl-CoA [cytosol] + CO2 [cytosol] + CoA [cytosol] | several | - | ELOVL1 | -
HMR_2205No3: (No3) | 0.00010288 prot_Q9H5J4 [extracellular] + pmet_HMR_2205 [cytosol] → 3-oxodocosanoyl-CoA [cytosol] + CO2 [cytosol] + CoA [cytosol] | several | - | ELOVL6 | -
HMR_2203No2: (No2) | 6.6138e-11 prot_Q9BW72 [extracellular] + pmet_HMR_2203 [cytosol] → (2E)-eicosenoyl-CoA [cytosol] + H2O [cytosol] | several | - | HIGD2A | -
HMR_2203No3: (No3) | 6.6138e-11 prot_B0YJ81 [extracellular] + pmet_HMR_2203 [cytosol] → (2E)-eicosenoyl-CoA [cytosol] + H2O [cytosol] | several | - | HACD1 | -
HMR_2203No4: (No4) | 6.6138e-11 prot_Q5VWC8 [extracellular] + pmet_HMR_2203 [cytosol] → (2E)-eicosenoyl-CoA [cytosol] + H2O [cytosol] | several | - | HACD4 | -
HMR_2203No5: (No5) | 6.6138e-11 prot_Q6Y1H2 [extracellular] + pmet_HMR_2203 [cytosol] → (2E)-eicosenoyl-CoA [cytosol] + H2O [cytosol] | several | - | HACD2 | -
HMR_2201No2: (No2) | 0.00010288 prot_Q9BW60 [extracellular] + pmet_HMR_2201 [cytosol] → 3-oxoeicosanoyl-CoA [cytosol] + CO2 [cytosol] + CoA [cytosol] | several | - | ELOVL1 | -
HMR_2201No3: (No3) | 0.00010288 prot_Q9H5J4 [extracellular] + pmet_HMR_2201 [cytosol] → 3-oxoeicosanoyl-CoA [cytosol] + CO2 [cytosol] + CoA [cytosol] | several | - | ELOVL6 | -
HMR_2193No2: (No2) | 6.6138e-11 prot_Q9BW72 [extracellular] + pmet_HMR_2193 [cytosol] → (2E)-octadecenoyl-CoA [cytosol] + H2O [cytosol] | several | - | HIGD2A | -
HMR_2193No3: (No3) | 6.6138e-11 prot_B0YJ81 [extracellular] + pmet_HMR_2193 [cytosol] → (2E)-octadecenoyl-CoA [cytosol] + H2O [cytosol] | several | - | HACD1 | -
HMR_2193No4: (No4) | 6.6138e-11 prot_Q5VWC8 [extracellular] + pmet_HMR_2193 [cytosol] → (2E)-octadecenoyl-CoA [cytosol] + H2O [cytosol] | several | - | HACD4 | -
HMR_2193No5: (No5) | 6.6138e-11 prot_Q6Y1H2 [extracellular] + pmet_HMR_2193 [cytosol] → (2E)-octadecenoyl-CoA [cytosol] + H2O [cytosol] | several | - | HACD2 | -
HMR_2190No2: (No2) | 0.00010288 prot_Q9BW60 [extracellular] + pmet_HMR_2190 [cytosol] → 3-oxooctadecanoyl-CoA [cytosol] + CO2 [cytosol] + CoA [cytosol] | several | - | ELOVL1 | -
HMR_2190No3: (No3) | 0.00010288 prot_Q9H5J4 [extracellular] + pmet_HMR_2190 [cytosol] → 3-oxooctadecanoyl-CoA [cytosol] + CO2 [cytosol] + CoA [cytosol] | several | - | ELOVL6 | -